One subsystem of SRR9205826.asm1 (Gibbons-Lab/2021_microbiome_course_data), a genome-scale metabolic model of an organism or community that the file does not name: 16 reactions and 20 genes.
The model file names no subsystems; reactions are grouped by the subsystem or pathway that their identifiers have in BiGG, VMH, KEGG or MetaCyc, so a group may be only a fragment of its pathway.

reaction | equation | compartment | EC | gene rule | PMID
Oxoglutarate dehydrogenase (dihydrolipoamide S-succinyltransferase) | Coenzyme A + S Succinyldihydrolipoamide => Dihydrolipoamide + Succinyl-CoA | cytosol | 2.3.1.61 | k141_14_31 | -
Succinyl-CoA synthetase (ADP-forming) | ATP + Coenzyme A + Succinate <=> ADP + Phosphate + Succinyl-CoA | cytosol | 6.2.1.5 | k141_33_94 or (k141_93_95 and k141_93_96) | -
FRD | Flavin adenine dinucleotide reduced + Fumarate => Flavin adenine dinucleotide oxidized + Succinate | cytosol | 1.3.5.1 | k141_33_99 | -
Fumarate reductase | Fumarate + Menaquinol 8 => Menaquinone 8 + Succinate | cytosol | - | k141_33_99 | -
Fumarate reductase | 2-Demethylmenaquinol 8 + Fumarate => 2-Demethylmenaquinone 8 + Succinate | cytosol | 1.3.99.1 | k141_33_99 | -
Fumarase | Fumarate + H2O <=> L-Malate | cytosol | 4.2.1.2 | k141_57_5 or k141_8_467 | -
Malate dehydrogenase | L-Malate + Nicotinamide adenine dinucleotide <=> H+ + Nicotinamide adenine dinucleotide - reduced + Oxaloacetate | cytosol | 1.1.1.299, 1.1.1.37 | k141_23_72 | -
Citrate synthase | Acetyl-CoA + H2O + Oxaloacetate => Citrate + Coenzyme A + H+ | cytosol | 2.3.3.1, 2.3.3.16, 2.3.3.3 | k141_29_41 | -
Aconitate hydratase | Citrate <=> Isocitrate | cytosol | 4.2.1.3 | k141_29_39 or (k141_53_3 and k141_53_4) | -
Aconitase (half-reaction B, Isocitrate hydro-lyase) | Cis-Aconitate + H2O <=> Isocitrate | cytosol | 4.2.1.3 | k141_29_39 | -
Isocitrate dehydrogenase (NADP) | Isocitrate + Nicotinamide adenine dinucleotide phosphate <=> 2-Oxoglutarate + CO2 + Nicotinamide adenine dinucleotide phosphate - reduced | cytosol | 1.1.1.42 | k141_29_40 | -
2-Oxogluterate dehydrogenase | 2-Oxoglutarate + Coenzyme A + Nicotinamide adenine dinucleotide => CO2 + Nicotinamide adenine dinucleotide - reduced + Succinyl-CoA | cytosol | 1.2.1.52, 1.2.4.2, 1.8.1.4, 2.3.1.61 | k141_33_97 or k141_87_3 or (k141_14_31 and k141_33_97) | -
MNXR84838 | 2-Oxoglutarate + Coenzyme A + 2 Oxidized ferredoxin => CO2 + 2 Reduced ferredoxin + H+ + Succinyl-CoA | cytosol | - | k141_8_326 and k141_8_327 | -
2 oxoglutarate decarboxylase | 2-Oxoglutarate + H+ => CO2 + Succinic semialdehyde | cytosol | 4.1.1.71 | k141_16_38 or k141_84_13 | -
Aconitase (half-reaction A, Citrate hydro-lyase) | Citrate <=> Cis-Aconitate + H2O | cytosol | 4.2.1.3 | k141_29_39 | -
Succinate dehydrogenase | Flavin adenine dinucleotide reduced + Fumarate => Flavin adenine dinucleotide oxidized + Succinate | cytosol | 1.3.5.1 | k141_33_99 or k141_8_178 | -

Subsystem: Citric Acid Cycle